Path2Models BMID000000142326: Phenylalanine, tyrosine and tryptophan biosynthesis
Organism: Natronococcus occultus SP4
28 reactions and 22 genes.
The model assigns no subsystems; reactions are grouped by the KEGG pathway of their KEGG reaction, so a group may be only a fragment of its pathway. Arrows are two-way because the pipeline did not curate directions.

1. L-serine hydro-lyase [adding 1-C-(indol-3-yl)glycerol 3-phosphate; L-tryptophan and glyceraldehyde-3-phosphate-forming], EC 4.2.1.20
   H2O + D-glyceraldehyde 3-phosphate + L-tryptophan zwitterion ⇌ L-serine + (1S,2R)-1-C-(indol-3-yl)glycerol 3-phosphate(2-)  (intracellular)
   Genes: trpA [Natoc_0638] or trpB [Natoc_0639] or trpB [Natoc_2089]

2. (1S,2R)-1-C-(indol-3-yl)glycerol 3-phosphate D-glyceraldehyde-3-phosphate-lyase, EC 4.1.2.8, 4.2.1.20
   indole + D-glyceraldehyde 3-phosphate ⇌ (1S,2R)-1-C-(indol-3-yl)glycerol 3-phosphate(2-)  (intracellular)
   Genes: trpA [Natoc_0638]

3. 1-(2-Carboxyphenylamino)-1-deoxy-D-ribulose-5-phosphate carboxy-lyase(cyclizing), EC 4.1.1.48
   H(+) + 1-(2-carboxylatophenylamino)-1-deoxy-D-ribulose 5-phosphate(3-) ⇌ CO(2) + H2O + (1S,2R)-1-C-(indol-3-yl)glycerol 3-phosphate(2-)  (intracellular)
   Genes: trpC [Natoc_0640]

4. prephenate hydro-lyase (decarboxylating; phenylpyruvate-forming), EC 1.3.1.12, 4.2.1.51, 4.2.1.91
   H(+) + prephenate ⇌ CO(2) + H2O + keto-phenylpyruvate  (intracellular)
   Genes: pheA [Natoc_2503]

5. L-arogenate hydro-lyase (decarboxylating; L-phenylalanine-forming), EC 4.2.1.51, 4.2.1.91
   H(+) + L-arogenate(1-) ⇌ CO(2) + H2O + L-phenylalanine  (intracellular)
   Genes: pheA [Natoc_2503]

6. Prephenate:NAD+ oxidoreductase(decarboxylating), EC 1.3.1.12, 1.3.1.43, 1.3.1.52
   prephenate + NAD(+) ⇌ NADH(2-) + CO(2) + 3-(4-hydroxyphenyl)pyruvate  (intracellular)
   Genes: NATOC_RS04305 [Natoc_0896]

7. L-tyrosine:2-oxoglutarate aminotransferase, EC 2.6.1.1, 2.6.1.5, 2.6.1.57, 2.6.1.9
   2-oxoglutarate + L-tyrosine zwitterion ⇌ 3-(4-hydroxyphenyl)pyruvate + L-glutamate  (intracellular)
   Genes: NATOC_RS04790 [Natoc_0994] or NATOC_RS17485 [Natoc_3660] or NATOC_RS20165 [Natoc_4216] or hisC [Natoc_3603]

8. Prephenate:NADP+ oxidoreductase(decarboxylating), EC 1.3.1.13, 1.3.1.43
   CO(2) + 3-(4-hydroxyphenyl)pyruvate + NADPH ⇌ NADP(+) + prephenate  (intracellular)
   Genes: NATOC_RS04305 [Natoc_0896]

9. Shikimate:NADP+ 3-oxidoreductase, EC 1.1.1.25, 1.1.1.282
   H(+) + NADPH + 3-Dehydroshikimate ⇌ NADP(+) + shikimate  (intracellular)
   Genes: NATOC_RS03340 [Natoc_0692]

10. ATP:shikimate 3-phosphotransferase, EC 2.7.1.71
   H(+) + 3-phosphoshikimate + ADP ⇌ ATP + shikimate  (intracellular)
   Genes: NATOC_RS15955 [Natoc_3340]

11. Shikimate:pyrroloquinoline-quinone 3-oxidoreductase, EC 1.1.5.8, 1.1.99.25
   3-Dehydroshikimate + pyrroloquinoline quinol(3-) ⇌ pyrroloquinoline quinone + shikimate  (intracellular)
   Genes: NATOC_RS03340 [Natoc_0692]

12. shikimate:NAD+ 3-oxidoreductase, EC 1.1.1.-, 1.1.1.25, 1.1.1.282
   H(+) + NADH(2-) + 3-Dehydroshikimate ⇌ shikimate + NAD(+)  (intracellular)
   Genes: NATOC_RS03340 [Natoc_0692]

13. R08569, EC 1.4.1.-, 1.4.1.24
   H2O + 2-amino-2,3,7-trideoxy-D-lyxo-hept-6-ulosonate + NAD(+) ⇌ H(+) + NADH(2-) + NH4(+) + (-)-3-dehydroquinate  (intracellular)
   Genes: NATOC_RS03045 [Natoc_0631]

14. 3-Dehydroquinate hydro-lyase, EC 4.2.1.10
   H2O + 3-Dehydroshikimate ⇌ (-)-3-dehydroquinate  (intracellular)
   Genes: NATOC_RS03000 [Natoc_0623]

15. L-phenylalanine:NAD+ oxidoreductase (deaminating), EC 1.4.1.20, 1.4.1.9
   H2O + NAD(+) + L-phenylalanine ⇌ H(+) + NADH(2-) + NH4(+) + keto-phenylpyruvate  (intracellular)
   Genes: NATOC_RS04790 [Natoc_0994] or hisC [Natoc_3603] or NATOC_RS17485 [Natoc_3660] or NATOC_RS20165 [Natoc_4216]

16. chorismate pyruvate-lyase (amino-accepting; anthranilate-forming), EC 4.1.3.27
   H(+) + anthranilate + H2O + pyruvate ⇌ NH4(+) + chorismate(2-)  (intracellular)
   Genes: NATOC_RS03325 [Natoc_0689] or NATOC_RS03330 [Natoc_0690] or trpG [Natoc_3797]

17. 5-O-(1-Carboxyvinyl)-3-phosphoshikimate phosphate-lyase (chorismate-forming), EC 4.2.3.5
   chorismate(2-) + phosphate ⇌ 5-O-(1-carboxylatovinyl)-3-phosphonatoshikimate  (intracellular)
   Genes: aroC [Natoc_0907]

18. Phosphoenolpyruvate:3-phosphoshikimate 5-O-(1-carboxyvinyl)-transferase, EC 2.5.1.19
   3-phosphoshikimate + phosphoenolpyruvate ⇌ 5-O-(1-carboxylatovinyl)-3-phosphonatoshikimate + phosphate  (intracellular)
   Genes: aroA [Natoc_0913]

19. Chorismate pyruvate-lyase (amino-accepting), EC 4.1.3.27
   H(+) + anthranilate + pyruvate + L-glutamate ⇌ chorismate(2-) + L-glutamine zwitterion  (intracellular)
   Genes: NATOC_RS03325 [Natoc_0689] or NATOC_RS03330 [Natoc_0690] or trpG [Natoc_3797]

20. Chorismate pyruvatemutase, EC 5.4.99.5
   chorismate(2-) ⇌ prephenate  (intracellular)
   Genes: NATOC_RS15950 [Natoc_3339]

21. L-Phenylalanine:oxygen oxidoreductase (deaminating), EC 1.4.3.2
   H2O + dioxygen + L-phenylalanine ⇌ NH4(+) + keto-phenylpyruvate + hydrogen peroxide  (intracellular)
   Genes: NATOC_RS04790 [Natoc_0994] or hisC [Natoc_3603] or NATOC_RS17485 [Natoc_3660] or NATOC_RS20165 [Natoc_4216]

22. L-Tyrosine:oxygen oxidoreductase (deaminating), EC 1.4.3.2
   H(+) + H2O + dioxygen + L-tyrosine zwitterion ⇌ H(+) + NH4(+) + 3-(4-hydroxyphenyl)pyruvate + hydrogen peroxide  (intracellular)
   Genes: NATOC_RS04790 [Natoc_0994] or hisC [Natoc_3603] or NATOC_RS17485 [Natoc_3660] or NATOC_RS20165 [Natoc_4216]

23. L-tyrosine:pyruvate aminotransferase, EC 2.6.1.58
   pyruvate + L-tyrosine zwitterion ⇌ 3-(4-hydroxyphenyl)pyruvate + L-alanine zwitterion  (intracellular)
   Genes: NATOC_RS04790 [Natoc_0994] or hisC [Natoc_3603] or NATOC_RS17485 [Natoc_3660] or NATOC_RS20165 [Natoc_4216]

24. L-phenylalanine:pyruvate aminotransferase, EC 2.6.1.58
   pyruvate + L-phenylalanine ⇌ keto-phenylpyruvate + L-alanine zwitterion  (intracellular)
   Genes: NATOC_RS04790 [Natoc_0994] or hisC [Natoc_3603] or NATOC_RS17485 [Natoc_3660] or NATOC_RS20165 [Natoc_4216]

25. L-Phenylalanine:2-oxoglutarate aminotransferase, EC 2.6.1.1, 2.6.1.24, 2.6.1.42, 2.6.1.5, 2.6.1.57, 2.6.1.58, 2.6.1.60, 2.6.1.7, 2.6.1.9
   2-oxoglutarate + L-phenylalanine ⇌ keto-phenylpyruvate + L-glutamate  (intracellular)
   Genes: hisC [Natoc_3603] or NATOC_RS04790 [Natoc_0994] or NATOC_RS17485 [Natoc_3660] or NATOC_RS20165 [Natoc_4216]

26. L-serine hydro-lyase (adding indole; L-tryptophan-forming), EC 4.2.1.122, 4.2.1.20
   H2O + L-tryptophan zwitterion ⇌ indole + L-serine  (intracellular)
   Genes: trpB [Natoc_0639] or trpB [Natoc_2089] or trpA [Natoc_0638]

27. N-(5-Phospho-D-ribosyl)anthranilate:pyrophosphate phosphoribosyl-transferase, EC 2.4.2.18
   anthranilate + 5-phosphoribosyl diphosphate ⇌ diphosphate(3-) + N-(5-phosphonato-beta-D-ribosyl)anthranilate  (intracellular)
   Genes: NATOC_RS01650 [Natoc_0351] or trpD [Natoc_3794]

28. N-(5-Phospho-beta-D-ribosyl)anthranilate ketol-isomerase, EC 5.3.1.24
   N-(5-phosphonato-beta-D-ribosyl)anthranilate ⇌ 1-(2-carboxylatophenylamino)-1-deoxy-D-ribulose 5-phosphate(3-)  (intracellular)
   Genes: NATOC_RS18125 [Natoc_3795]

Genes: trpA, trpB, NATOC_RS04790, NATOC_RS17485, NATOC_RS20165, hisC, aroC, trpC, NATOC_RS18125, NATOC_RS01650, trpD, NATOC_RS03325, NATOC_RS03330, trpG, NATOC_RS15950, pheA, NATOC_RS04305, aroA, NATOC_RS15955, NATOC_RS03340, NATOC_RS03000, NATOC_RS03045